One subsystem of Generic genome-scale metabolic model of Homo sapiens (QuantitativeBiology/ai-hackathon-humangem), a genome-scale metabolic model of Homo sapiens: 8 reactions and 9 genes.

1. acyl-CoA oxidase ((13Z)-eicosenoyl-CoA), EC 1.3.3.6
   (13Z)-eicosenoyl-CoA + FAD → FADH2 + trans,cis-2,13-eicosadienoyl-CoA  (peroxisome)
   Genes: ACOX3 or ACOX1

2. enoyl-CoA hydratase (trans,cis-2,13-eicosadienoyl-CoA), EC 4.2.1.17
   H2O + trans,cis-2,13-eicosadienoyl-CoA → 3(S)-hydroxy-13-cis-eicosenoyl-CoA  (peroxisome)
   Genes: HADHA and EHHADH and ECI1 and ECI2

3. 3-hydroxyacyl-CoA dehydrogenase (3(S)-hydroxy-13-cis-eicosenoyl-CoA), EC 1.1.1.35, 1.1.1.211
   3(S)-hydroxy-13-cis-eicosenoyl-CoA + NAD+ → 3-oxo-13-cis-eicosenoyl-CoA + H+ + NADH  (peroxisome)
   Genes: ACAA1 and EHHADH and HSD17B4

4. acetyl-CoA C-acyltransferase (3-oxo-13-cis-eicosenoyl-CoA), EC 2.3.1.16
   3-oxo-13-cis-eicosenoyl-CoA + CoA → acetyl-CoA + cis-vaccenoyl-CoA  (peroxisome)
   Genes: ACAA1 and MYO5B

5. acyl-CoA oxidase (cis-vaccenoyl-CoA), EC 1.3.3.6
   cis-vaccenoyl-CoA + FAD → FADH2 + trans,cis-octadeca-2,11-dienoyl-CoA  (peroxisome)
   Genes: ACOX3 or ACOX1

6. enoyl-CoA hydratase (trans,cis-octadeca-2,11-dienoyl-CoA), EC 4.2.1.17
   H2O + trans,cis-octadeca-2,11-dienoyl-CoA → (S)-3-hydroxy-11-cis-octadecenoyl-CoA  (peroxisome)
   Genes: HADHA and EHHADH and ECI1 and ECI2

7. 3-hydroxyacyl-CoA dehydrogenase ((S)-3-hydroxy-11-cis-octadecenoyl-CoA), EC 1.1.1.35, 1.1.1.211
   (S)-3-hydroxy-11-cis-octadecenoyl-CoA + NAD+ → 3-oxo-11-cis-octadecenoyl-CoA + H+ + NADH  (peroxisome)
   Genes: ACAA1 and EHHADH and HSD17B4

8. acetyl-CoA C-acyltransferase (3-oxo-11-cis-octadecenoyl-CoA), EC 2.3.1.16
   3-oxo-11-cis-octadecenoyl-CoA + CoA → acetyl-CoA + palmitoleoyl-CoA  (peroxisome)
   Genes: ACAA1 and MYO5B

Genes: ACOX3, ACOX1, HADHA, EHHADH, ECI1, ECI2, ACAA1, HSD17B4, MYO5B

Subsystem: Beta oxidation of unsaturated fatty acids (n-7) (peroxisomal)